One subsystem of ARA (lmarmiesse/TIMViz), a genome-scale metabolic model of Arabidopsis thaliana: 3 reactions and 15 genes.

1. SULFATE-ADENYLYLTRANS-RXN, EC 2.7.7.4
   H+ + sulfate + ATP => diphosphate + adenosine 5'-phosphosulfate  (cytosol)
   Genes: GQT-2071 or GQT-2070 or GQT-2069 or GQT-786 or GQT-785 or APS2 [AT1G19920] or APS1 [AT3G22890] or APS3 [AT4G14680] or APS4 [AT5G43780] or GQT-2071 or GQT-2070 or GQT-2069 or GQT-786 or GQT-785 or APS2 [AT1G19920] or APS1 [AT3G22890] or APS3 [AT4G14680] or APS4 [AT5G43780]

2. 1.8.4.9-RXN
   adenosine 5'-phosphosulfate + 2 glutathione => 2 H+ + sulfite + AMP + glutathione disulfide  (cytosol)
   Genes: GQT-836 or GQT-751 or APR1 [AT4G04610] or APR3 [AT4G21990] or APR2 [AT1G62180]

3. SULFITE-REDUCTASE-FERREDOXIN-RXN, EC 1.8.7.1
   8 H+ + 3 Reduced-ferredoxins + sulfite => 3 Oxidized-ferredoxins + 3 H2O + hydrogen sulfide  (cytosol)
   Genes: SIR [AT5G04590]

Genes: GQT-2071, GQT-2070, GQT-2069, GQT-786, GQT-785, APS2, APS1, APS3, APS4, SIR, GQT-836, GQT-751, APR1, APR3, APR2

Subsystem: sulfate reduction II (assimilatory)